S1SBMLmodel (Benjamin-Reyes-S/MitoCore-curation-workflow): Exchange and demand reactions
Organism: Homo sapiens
282 reactions.

Boundary reactions, external, both ways: 2-Hydroxybutanoic acid; Acetate; Acetoacetate; 2-Oxoglutarate; beta-Alanine; L-Alanine; L-Arginine; N-(L-Arginino)succinate; L-Asparagine; L-Aspartate; (R)-3-Hydroxybutanoate; Bilirubin; Biomass; Butanoic acid; Choline; Citrate; L-Citrulline; CO; CO2; Creatine; Cyanide ion; L-Cysteine; Ethanol; Fe2; Formate; Fumarate; D-Glucose; L-Glutamine; L-Glutamate; Glycine; Glycerol; H; H2O; Hydrogen sulfide; HCO3-; Hexadecanoic acid; L-Histidine; Isocitrate; L-Isoleucine; (S)-Lactate; L-Leucine; L-Lysine; (S)-Malate; 3-Mercaptolactate; L-Methionine; NAD; NADH; Ammonia; Nitric oxide; Oxygen; Oxaloacetate; Phosphatidylcholine; Phosphocreatine; Phosphatidylethanolamine; L-Phenylalanine; Orthophosphate; Propanoate; L-Proline; Phosphatidylserine; L-Serine; Sulfite; Succinate; Thiocyanate; L-Threonine; L-Tryptophan; Thiosulfate; L-Tyrosine; Urea; L-Valine; Folate.

Boundary reactions, cytosol, leaves the system: Orotate.

Boundary reactions, extracellular space, enters the system: Glycogen C6H10O5.

Boundary reactions, sMOMENT, leaves the system: arm reaction metabolite for splitting of HEX1; arm reaction metabolite for splitting of FBA forward; arm reaction metabolite for splitting of FBA; arm reaction metabolite for splitting of ENO forward; arm reaction metabolite for splitting of ENO; arm reaction metabolite for splitting of CIV_MitoCore; arm reaction metabolite for splitting of CV_MitoCore forward; arm reaction metabolite for splitting of CV_MitoCore; arm reaction metabolite for splitting of ADK1m forward; arm reaction metabolite for splitting of ADK1m; arm reaction metabolite for splitting of NDPK1 forward; arm reaction metabolite for splitting of NDPK1; arm reaction metabolite for splitting of G3PD1 forward; arm reaction metabolite for splitting of G3PD1; arm reaction metabolite for splitting of FACOAL160i; arm reaction metabolite for splitting of ACCOAC; arm reaction metabolite for splitting of HIBDm forward; arm reaction metabolite for splitting of HIBDm; arm reaction metabolite for splitting of AHC; arm reaction metabolite for splitting of r0464c_MitoCore; arm reaction metabolite for splitting of ABUTD; arm reaction metabolite for splitting of NABTNOm; arm reaction metabolite for splitting of GLUDxm; arm reaction metabolite for splitting of GLUDym; arm reaction metabolite for splitting of GLUNm; arm reaction metabolite for splitting of GLUN_MitoCore; arm reaction metabolite for splitting of MTHFC forward; arm reaction metabolite for splitting of MTHFC; arm reaction metabolite for splitting of ALDD2xm; arm reaction metabolite for splitting of ALDD2x; arm reaction metabolite for splitting of ADSS; arm reaction metabolite for splitting of HOXG; arm reaction metabolite for splitting of SPODMm.

Boundary reactions, autoPACMEN, enters the system: prot_pool pseudometabolite for unmeasured proteins.

Boundary reactions, sMOMENT, enters the system: Pseudo-metabolite of protein ENSG00000103202; Pseudo-metabolite of protein ENSG00000127540; Pseudo-metabolite of protein ENSG00000105552; Pseudo-metabolite of protein ENSG00000100577; Pseudo-metabolite of protein ENSG00000101365; Pseudo-metabolite of protein ENSG00000168710; Pseudo-metabolite of protein ENSG00000068366; Pseudo-metabolite of protein ENSG00000062485; Pseudo-metabolite of protein ENSG00000138413; Pseudo-metabolite of protein ENSG00000167863; Pseudo-metabolite of protein ENSG00000167283; Pseudo-metabolite of protein ENSG00000115419; Pseudo-metabolite of protein ENSG00000130313; Pseudo-metabolite of protein ENSG00000123983; Pseudo-metabolite of protein ENSG00000148672; Pseudo-metabolite of protein ENSG00000104687; Pseudo-metabolite of protein ENSG00000198712; Pseudo-metabolite of protein ENSG00000142168; Pseudo-metabolite of protein ENSG00000125166; Pseudo-metabolite of protein ENSG00000102144; Pseudo-metabolite of protein ENSG00000106992; Pseudo-metabolite of protein ENSG00000198899; Pseudo-metabolite of protein ENSG00000228253; Pseudo-metabolite of protein ENSG00000149925; Pseudo-metabolite of protein ENSG00000112096; Pseudo-metabolite of protein ENSG00000111640; Pseudo-metabolite of protein ENSG00000126522; Pseudo-metabolite of protein ENSG00000175198; Pseudo-metabolite of protein ENSG00000114054; Pseudo-metabolite of protein ENSG00000126088; Pseudo-metabolite of protein ENSG00000110955; Pseudo-metabolite of protein ENSG00000074800; Pseudo-metabolite of protein ENSG00000105220; Pseudo-metabolite of protein ENSG00000111716; Pseudo-metabolite of protein ENSG00000233276; Pseudo-metabolite of protein ENSG00000173660; Pseudo-metabolite of protein ENSG00000091483; Pseudo-metabolite of protein ENSG00000152556; Pseudo-metabolite of protein ENSG00000131828; Pseudo-metabolite of protein ENSG00000179091; Pseudo-metabolite of protein ENSG00000111674; Pseudo-metabolite of protein ENSG00000151552; Pseudo-metabolite of protein ENSG00000091140; Pseudo-metabolite of protein ENSG00000164919; Pseudo-metabolite of protein ENSG00000109107; Pseudo-metabolite of protein ENSG00000150768; Pseudo-metabolite of protein ENSG00000135940; Pseudo-metabolite of protein ENSG00000168291; Pseudo-metabolite of protein ENSG00000137992; Pseudo-metabolite of protein ENSG00000117054; Pseudo-metabolite of protein ENSG00000160211; Pseudo-metabolite of protein ENSG00000100714; Pseudo-metabolite of protein ENSG00000197894; Pseudo-metabolite of protein ENSG00000111775; Pseudo-metabolite of protein ENSG00000131143; Pseudo-metabolite of protein ENSG00000148218; Pseudo-metabolite of protein ENSG00000108515; Pseudo-metabolite of protein ENSG00000112695; Pseudo-metabolite of protein ENSG00000117448; Pseudo-metabolite of protein ENSG00000067225; Pseudo-metabolite of protein ENSG00000126267; Pseudo-metabolite of protein ENSG00000156467; Pseudo-metabolite of protein ENSG00000135821; Pseudo-metabolite of protein ENSG00000127184; Pseudo-metabolite of protein ENSG00000122971; Pseudo-metabolite of protein ENSG00000103876; Pseudo-metabolite of protein ENSG00000120053; Pseudo-metabolite of protein ENSG00000154723; Pseudo-metabolite of protein ENSG00000156515; Pseudo-metabolite of protein ENSG00000178741; Pseudo-metabolite of protein ENSG00000122729; Pseudo-metabolite of protein ENSG00000117118; Pseudo-metabolite of protein ENSG00000146085; Pseudo-metabolite of protein ENSG00000011052; Pseudo-metabolite of protein ENSG00000140740; Pseudo-metabolite of protein ENSG00000082212; Pseudo-metabolite of protein ENSG00000101444; Pseudo-metabolite of protein ENSG00000116459; Pseudo-metabolite of protein ENSG00000075239; Pseudo-metabolite of protein ENSG00000128309; Pseudo-metabolite of protein ENSG00000152234; Pseudo-metabolite of protein ENSG00000128928; Pseudo-metabolite of protein ENSG00000069535; Pseudo-metabolite of protein ENSG00000084774; Pseudo-metabolite of protein ENSG00000163931; Pseudo-metabolite of protein ENSG00000159423; Pseudo-metabolite of protein ENSG00000090013; Pseudo-metabolite of protein ENSG00000099624; Pseudo-metabolite of protein ENSG00000127884; Pseudo-metabolite of protein ENSG00000162368; Pseudo-metabolite of protein ENSG00000103415; Pseudo-metabolite of protein ENSG00000035687; Pseudo-metabolite of protein ENSG00000239900; Pseudo-metabolite of protein ENSG00000137124; Pseudo-metabolite of protein ENSG00000073578; Pseudo-metabolite of protein ENSG00000168906; Pseudo-metabolite of protein ENSG00000010256; Pseudo-metabolite of protein ENSG00000106049; Pseudo-metabolite of protein ENSG00000198814; Pseudo-metabolite of protein ENSG00000151726; Pseudo-metabolite of protein ENSG00000176974; Pseudo-metabolite of protein ENSG00000182199; Pseudo-metabolite of protein ENSG00000117305; Pseudo-metabolite of protein ENSG00000165629; Pseudo-metabolite of protein ENSG00000080819; Pseudo-metabolite of protein ENSG00000119689; Pseudo-metabolite of protein ENSG00000177156; Pseudo-metabolite of protein ENSG00000014641; Pseudo-metabolite of protein ENSG00000146701; Pseudo-metabolite of protein ENSG00000084754; Pseudo-metabolite of protein ENSG00000167315; Pseudo-metabolite of protein ENSG00000115159; Pseudo-metabolite of protein ENSG00000169021; Pseudo-metabolite of protein ENSG00000241837; Pseudo-metabolite of protein ENSG00000065833; Pseudo-metabolite of protein ENSG00000001084; Pseudo-metabolite of protein ENSG00000100983; Pseudo-metabolite of protein ENSG00000145020; Pseudo-metabolite of protein ENSG00000182054; Pseudo-metabolite of protein ENSG00000143149; Pseudo-metabolite of protein ENSG00000153574; Pseudo-metabolite of protein ENSG00000169710; Pseudo-metabolite of protein ENSG00000164904; Pseudo-metabolite of protein ENSG00000119673; Pseudo-metabolite of protein ENSG00000166411; Pseudo-metabolite of protein ENSG00000143224; Pseudo-metabolite of protein ENSG00000067829; Pseudo-metabolite of protein ENSG00000072210; Pseudo-metabolite of protein ENSG00000112294; Pseudo-metabolite of protein ENSG00000142657; Pseudo-metabolite of protein ENSG00000106605; Pseudo-metabolite of protein ENSG00000163541; Pseudo-metabolite of protein ENSG00000004455; Pseudo-metabolite of protein ENSG00000059573; Pseudo-metabolite of protein ENSG00000138029; Pseudo-metabolite of protein ENSG00000156110; Pseudo-metabolite of protein ENSG00000083720; Pseudo-metabolite of protein ENSG00000241468; Pseudo-metabolite of protein ENSG00000124172; Pseudo-metabolite of protein ENSG00000169020; Pseudo-metabolite of protein ENSG00000111669; Pseudo-metabolite of protein ENSG00000183044; Pseudo-metabolite of protein ENSG00000172115; Pseudo-metabolite of protein ENSG00000105953; Pseudo-metabolite of protein ENSG00000119711; Pseudo-metabolite of protein ENSG00000161267; Pseudo-metabolite of protein ENSG00000124767; Pseudo-metabolite of protein ENSG00000278540; Pseudo-metabolite of protein ENSG00000112992; Pseudo-metabolite of protein ENSG00000148090.

Boundary reactions, sMOMENT, enters the system: Pseudo-metabolite of protein ENSG00000180817; Pseudo-metabolite of protein ENSG00000171503; Pseudo-metabolite of protein ENSG00000063854; Pseudo-metabolite of protein ENSG00000100889; Pseudo-metabolite of protein ENSG00000138796; Pseudo-metabolite of protein ENSG00000134326; Pseudo-metabolite of protein ENSG00000198130; Pseudo-metabolite of protein ENSG00000120254; Pseudo-metabolite of protein ENSG00000152642; Pseudo-metabolite of protein ENSG00000110536; Pseudo-metabolite of protein ENSG00000105607; Pseudo-metabolite of protein ENSG00000113924; Pseudo-metabolite of protein ENSG00000103740; Pseudo-metabolite of protein ENSG00000158467; Pseudo-metabolite of protein ENSG00000172340; Pseudo-metabolite of protein ENSG00000124370; Pseudo-metabolite of protein ENSG00000078070; Pseudo-metabolite of protein ENSG00000100412; Pseudo-metabolite of protein ENSG00000116353; Pseudo-metabolite of protein ENSG00000138777; Pseudo-metabolite of protein ENSG00000131844; Pseudo-metabolite of protein ENSG00000131069; Pseudo-metabolite of protein ENSG00000154930; Pseudo-metabolite of protein ENSG00000136143; Pseudo-metabolite of protein ENSG00000147853; Pseudo-metabolite of protein ENSG00000197142.